Transport, ABC system in an organism or community that the file does not name
Subsystem of SRR9205796.asm1 (Gibbons-Lab/2021_microbiome_course_data), a genome-scale metabolic model of an organism or community that the file does not name. It holds 7 reactions and 6 genes.
The model file names no subsystems; reactions are grouped by the subsystem or pathway that their identifiers have in BiGG, VMH, KEGG or MetaCyc, so a group may be only a fragment of its pathway.

1. GABA transport via ABC system  periplasm
   4-Aminobutanoate [periplasm] + ATP [cytosol] + H2O [cytosol] -> 4-Aminobutanoate [cytosol] + ADP [cytosol] + H+ [cytosol] + Phosphate [cytosol]
   Genes: k141_4_6

2. L Alaninylglutamate  LalaLglu  transport via ABC system  periplasm
   L-alanine-L-glutamate [periplasm] + ATP [cytosol] + H2O [cytosol] -> L-alanine-L-glutamate [cytosol] + ADP [cytosol] + H+ [cytosol] + Phosphate [cytosol]
   Genes: k141_47_139

3. Carnosine transport via ABC system  periplasm
   ATP [cytosol] + L-Carnosine [periplasm] + H2O [cytosol] -> ADP [cytosol] + L-Carnosine [cytosol] + H+ [cytosol] + Phosphate [cytosol]
   Genes: k141_47_139

4. Phenylacetaldehyde transport via ABC system  periplasm
   ATP [cytosol] + H2O [cytosol] + Phenylacetaldehyde [periplasm] -> ADP [cytosol] + H+ [cytosol] + Phenylacetaldehyde [cytosol] + Phosphate [cytosol]
   Genes: k141_98_28

5. Phenyl ethylamine transport via ABC system  periplasm
   ATP [cytosol] + H2O [cytosol] + Phenethylamine [periplasm] -> ADP [cytosol] + H+ [cytosol] + Phenethylamine [cytosol] + Phosphate [cytosol]
   Genes: k141_98_28

6. Siroheme transport via ABC system  periplasm to cytosol
   ATP [cytosol] + H2O [cytosol] + Siroheme [periplasm] -> ADP [cytosol] + H+ [cytosol] + Phosphate [cytosol] + Siroheme [cytosol]
   Genes: k141_124_264 and k141_67_86

7. Urea transport via ABC system (periplasm)
   ATP [cytosol] + H2O [cytosol] + Urea [periplasm] -> ADP [cytosol] + H+ [cytosol] + Phosphate [cytosol] + Urea [cytosol]
   Genes: k141_67_33